Reactions with no subsystem in Corynebacterium glutamicum ATCC 13032 (part 1 of 3)
Subsystem of eciCW773-isozyme (HanhanXioyoge/ECOMAP), a genome-scale metabolic model of Corynebacterium glutamicum ATCC 13032. It holds 509 reactions and 257 genes.

1. 5-formyltetrahydrofolate cyclo-ligase, EC 6.3.3.2
   5-Formyltetrahydrofolate + ATP + 1.07851 prot_pool => ADP + 5,10-Methylenetetrahydrofolate + Phosphate  (cytosol)
   Genes: Cgl0881

2. thymidylate synthase2, EC 2.1.1.148
   dUMP + H+ + 5,10-Methylenetetrahydrofolate + NADPH + 4331.02 prot_pool => dTMP + NADP+ + 5,6,7,8-Tetrahydrofolate  (cytosol)
   Genes: Cgl1972

3. DNA
   4.4671 ATP + 0.75257 dAMP + 0.87632 dCMP + 0.87632 dGMP + 0.75257 dTMP + 1.2103 H2O => 4.4671 AMP + DNA + 4.4671 H+ + 4.4671 Diphosphate  (cytosol)

4. cgl biomass objective function (ATCC13032)
   0.098705 arabino + 47.7 ATP + 0.01039 DNA + 47.7 H2O + 0.062224 ions + 0.10598 mycoli + 0.098705 peptid + 0.029092 phosph + 0.54028 protein + 0.05195 RNA c + 0.002679 soluble-pool => 47.7 ADP + Biomass: total + Biomass: total + 47.7 H+ + 47.7 Phosphate  (cytosol)

5. acyl-carrier protein synthase, EC 2.7.8.7
   apoprotein + CoA + 1.46339 prot_pool => acyl carrier protein + H+ + Adenosine 3',5'-bisphosphate  (cytosol)
   Genes: Cgl2491

6. acyl-[acyl-carrier-protein] synthetase (n-C14:0)
   acyl carrier protein + ATP + tetradecanoate (n-C14:0) + 1.46339 prot_pool => AMP + Myristoyl-ACP (n-C14:0ACP) + Diphosphate  (cytosol)
   Genes: Cgl2491

7. 3-oxoacyl-[acyl-carrier-protein] synthase (n-C16:0)
   H+ + Malonyl-[acyl-carrier protein] + Myristoyl-ACP (n-C14:0ACP) + 1.46339 prot_pool => 3-Oxohexadecanoyl-[acyl-carrier protein] + acyl carrier protein + CO2  (cytosol)
   Genes: Cgl2491

8. acyl-[acyl-carrier-protein] synthetase (n-C14:0)
   acyl carrier protein + ATP + tetradecanoate (n-C14:0) + 0.697537 prot_pool => AMP + Myristoyl-ACP (n-C14:0ACP) + Diphosphate  (cytosol)
   Genes: Cgl2683

9. 3-oxoacyl-[acyl-carrier-protein] synthase (n-C16:0)
   H+ + Malonyl-[acyl-carrier protein] + Myristoyl-ACP (n-C14:0ACP) + 0.697537 prot_pool => 3-Oxohexadecanoyl-[acyl-carrier protein] + acyl carrier protein + CO2  (cytosol)
   Genes: Cgl2683

10. acyl-[acyl-carrier-protein] synthetase (n-C14:0)
   acyl carrier protein + ATP + tetradecanoate (n-C14:0) + 0.00192869 prot_pool => AMP + Myristoyl-ACP (n-C14:0ACP) + Diphosphate  (cytosol)
   Genes: Cgl2872

11. 3-oxoacyl-[acyl-carrier-protein] synthase (n-C16:0)
   H+ + Malonyl-[acyl-carrier protein] + Myristoyl-ACP (n-C14:0ACP) + 0.00192869 prot_pool => 3-Oxohexadecanoyl-[acyl-carrier protein] + acyl carrier protein + CO2  (cytosol)
   Genes: Cgl2872

12. acyl-[acyl-carrier-protein] synthetase  (n-C14:1)
   acyl carrier protein + ATP + tetradecenoate (n-C14:1) + 1.46339 prot_pool => AMP + Diphosphate + cis-tetradec-7-enoyl-[acyl-carrier protein] (n-C14:1)  (cytosol)
   Genes: Cgl2491

13. 3-oxoacyl-[acyl-carrier-protein] synthase (n-C16:1)
   H+ + Malonyl-[acyl-carrier protein] + cis-tetradec-7-enoyl-[acyl-carrier protein] (n-C14:1) + 1.46339 prot_pool => 3-oxo-cis-palm-9-eoyl-[acyl-carrier protein] + acyl carrier protein + CO2  (cytosol)
   Genes: Cgl2491

14. acyl-[acyl-carrier-protein] synthetase  (n-C14:1)
   acyl carrier protein + ATP + tetradecenoate (n-C14:1) + 0.697537 prot_pool => AMP + Diphosphate + cis-tetradec-7-enoyl-[acyl-carrier protein] (n-C14:1)  (cytosol)
   Genes: Cgl2683

15. 3-oxoacyl-[acyl-carrier-protein] synthase (n-C16:1)
   H+ + Malonyl-[acyl-carrier protein] + cis-tetradec-7-enoyl-[acyl-carrier protein] (n-C14:1) + 0.697537 prot_pool => 3-oxo-cis-palm-9-eoyl-[acyl-carrier protein] + acyl carrier protein + CO2  (cytosol)
   Genes: Cgl2683

16. acyl-[acyl-carrier-protein] synthetase  (n-C14:1)
   acyl carrier protein + ATP + tetradecenoate (n-C14:1) + 0.00192869 prot_pool => AMP + Diphosphate + cis-tetradec-7-enoyl-[acyl-carrier protein] (n-C14:1)  (cytosol)
   Genes: Cgl2872

17. 3-oxoacyl-[acyl-carrier-protein] synthase (n-C16:1)
   H+ + Malonyl-[acyl-carrier protein] + cis-tetradec-7-enoyl-[acyl-carrier protein] (n-C14:1) + 0.00192869 prot_pool => 3-oxo-cis-palm-9-eoyl-[acyl-carrier protein] + acyl carrier protein + CO2  (cytosol)
   Genes: Cgl2872

18. acyl-[acyl-carrier-protein] synthetase  (n-C16:0)
   acyl carrier protein + ATP + Hexadecanoate (n-C16:0) + 1.46339 prot_pool => AMP + Palmitoyl-ACP (n-C16:0ACP) + Diphosphate  (cytosol)
   Genes: Cgl2491

19. 3-oxoacyl-[acyl-carrier-protein] synthase (n-C18:0)
   H+ + Malonyl-[acyl-carrier protein] + Palmitoyl-ACP (n-C16:0ACP) + 1.46339 prot_pool => 3-Oxooctadecanoyl-[acyl-carrier protein] + acyl carrier protein + CO2  (cytosol)
   Genes: Cgl2491

20. acyl-[acyl-carrier-protein] synthetase  (n-C16:0)
   acyl carrier protein + ATP + Hexadecanoate (n-C16:0) + 0.697537 prot_pool => AMP + Palmitoyl-ACP (n-C16:0ACP) + Diphosphate  (cytosol)
   Genes: Cgl2683

21. 3-oxoacyl-[acyl-carrier-protein] synthase (n-C18:0)
   H+ + Malonyl-[acyl-carrier protein] + Palmitoyl-ACP (n-C16:0ACP) + 0.697537 prot_pool => 3-Oxooctadecanoyl-[acyl-carrier protein] + acyl carrier protein + CO2  (cytosol)
   Genes: Cgl2683

22. acyl-[acyl-carrier-protein] synthetase  (n-C16:0)
   acyl carrier protein + ATP + Hexadecanoate (n-C16:0) + 0.00192869 prot_pool => AMP + Palmitoyl-ACP (n-C16:0ACP) + Diphosphate  (cytosol)
   Genes: Cgl2872

23. 3-oxoacyl-[acyl-carrier-protein] synthase (n-C18:0)
   H+ + Malonyl-[acyl-carrier protein] + Palmitoyl-ACP (n-C16:0ACP) + 0.00192869 prot_pool => 3-Oxooctadecanoyl-[acyl-carrier protein] + acyl carrier protein + CO2  (cytosol)
   Genes: Cgl2872

24. acyl-[acyl-carrier-protein] synthetase  (n-C16:1)
   acyl carrier protein + ATP + Hexadecenoate (n-C16:1) + 1.46339 prot_pool => AMP + cis-hexadec-9-enoyl-[acyl-carrier protein] (n-C16:1) + Diphosphate  (cytosol)
   Genes: Cgl2491

25. 3-oxoacyl-[acyl-carrier-protein] synthase (n-C18:1)
   H+ + cis-hexadec-9-enoyl-[acyl-carrier protein] (n-C16:1) + Malonyl-[acyl-carrier protein] + 1.46339 prot_pool => 3-oxo-cis-vacc-11-enoyl-[acyl-carrier protein] + acyl carrier protein + CO2  (cytosol)
   Genes: Cgl2491

26. acyl-[acyl-carrier-protein] synthetase  (n-C16:1)
   acyl carrier protein + ATP + Hexadecenoate (n-C16:1) + 0.697537 prot_pool => AMP + cis-hexadec-9-enoyl-[acyl-carrier protein] (n-C16:1) + Diphosphate  (cytosol)
   Genes: Cgl2683

27. 3-oxoacyl-[acyl-carrier-protein] synthase (n-C18:1)
   H+ + cis-hexadec-9-enoyl-[acyl-carrier protein] (n-C16:1) + Malonyl-[acyl-carrier protein] + 0.697537 prot_pool => 3-oxo-cis-vacc-11-enoyl-[acyl-carrier protein] + acyl carrier protein + CO2  (cytosol)
   Genes: Cgl2683

28. acyl-[acyl-carrier-protein] synthetase  (n-C16:1)
   acyl carrier protein + ATP + Hexadecenoate (n-C16:1) + 0.00192869 prot_pool => AMP + cis-hexadec-9-enoyl-[acyl-carrier protein] (n-C16:1) + Diphosphate  (cytosol)
   Genes: Cgl2872

29. 3-oxoacyl-[acyl-carrier-protein] synthase (n-C18:1)
   H+ + cis-hexadec-9-enoyl-[acyl-carrier protein] (n-C16:1) + Malonyl-[acyl-carrier protein] + 0.00192869 prot_pool => 3-oxo-cis-vacc-11-enoyl-[acyl-carrier protein] + acyl carrier protein + CO2  (cytosol)
   Genes: Cgl2872

30. acyl-[acyl-carrier-protein] synthetase  (n-C18:1)
   acyl carrier protein + ATP + octadecenoate (n-C18:1) + 1.46339 prot_pool => AMP + cis-octadec-11-enoyl-[acyl-carrier protein] (n-C18:1) + Diphosphate  (cytosol)
   Genes: Cgl2491

31. AGPSC
   Glycerol 3-phosphate + 0.004 cis-hexadec-9-enoyl-[acyl-carrier protein] (n-C16:1) + 0.004 Myristoyl-ACP (n-C14:0ACP) + 0.01 Octadecanoyl-ACP (n-C18:0ACP) + 0.544 cis-octadec-11-enoyl-[acyl-carrier protein] (n-C18:1) + 0.438 Palmitoyl-ACP (n-C16:0ACP) => 1ag3p-SC + acyl carrier protein  (cytosol)

32. PA
   1ag3p-SC + 0.004 cis-hexadec-9-enoyl-[acyl-carrier protein] (n-C16:1) + 0.004 Myristoyl-ACP (n-C14:0ACP) + 0.01 Octadecanoyl-ACP (n-C18:0ACP) + 0.544 cis-octadec-11-enoyl-[acyl-carrier protein] (n-C18:1) + 0.438 Palmitoyl-ACP (n-C16:0ACP) => acyl carrier protein + phosphatidate  (cytosol)

33. acyl-[acyl-carrier-protein] synthetase  (n-C18:1)
   acyl carrier protein + ATP + octadecenoate (n-C18:1) + 0.697537 prot_pool => AMP + cis-octadec-11-enoyl-[acyl-carrier protein] (n-C18:1) + Diphosphate  (cytosol)
   Genes: Cgl2683

34. FREEMYCOLICACID_Ass
   0.012 cis-hexadec-9-enoyl-[acyl-carrier protein] (n-C16:1) + 0.007 Myristoyl-ACP (n-C14:0ACP) + 0.009 Octadecanoyl-ACP (n-C18:0ACP) + 0.521 cis-octadec-11-enoyl-[acyl-carrier protein] (n-C18:1) + 0.437 Palmitoyl-ACP (n-C16:0ACP) + 0.014 cis-tetradec-7-enoyl-[acyl-carrier protein] (n-C14:1) => acyl carrier protein + freemyco  (cytosol)

35. acyl-[acyl-carrier-protein] synthetase  (n-C18:1)
   acyl carrier protein + ATP + octadecenoate (n-C18:1) + 0.00192869 prot_pool => AMP + cis-octadec-11-enoyl-[acyl-carrier protein] (n-C18:1) + Diphosphate  (cytosol)
   Genes: Cgl2872

36. glycerol-3-phosphate acyltransferase (C18:1), EC 2.3.1.15
   Glycerol 3-phosphate + cis-octadec-11-enoyl-[acyl-carrier protein] (n-C18:1) + 157.193 prot_pool => 1-octadec-11-enoyl-sn-glycerol 3-phosphate + acyl carrier protein  (cytosol)
   Genes: Cgl1392

37. acyl-[acyl-carrier-protein] synthetase  (n-C18:0)
   acyl carrier protein + ATP + octadecanoate (n-C18:0) + 1.46339 prot_pool => AMP + Octadecanoyl-ACP (n-C18:0ACP) + Diphosphate  (cytosol)
   Genes: Cgl2491

38. glycerol-3-phosphate acyltransferase (C18:0), EC 2.3.1.15
   Glycerol 3-phosphate + Octadecanoyl-ACP (n-C18:0ACP) + 157.193 prot_pool => 1-octadecanoyl-sn-glycerol 3-phosphate + acyl carrier protein  (cytosol)
   Genes: Cgl1392

39. Lysophospholipase L1 (2-acylglycerophosphotidate, n-C18:0), EC 3.1.1.5
   1-octadecanoyl-sn-glycerol 3-phosphate + H2O + 0.00503713 prot_pool => Glycerol 3-phosphate + H+ + octadecanoate (n-C18:0)  (cytosol)
   Genes: Cgl0080

40. APG
   CDPdiacylglycerol + Glycerol 3-phosphate => apg + CMP  (cytosol)

41. APG (reversible)
   apg + CMP => CDPdiacylglycerol + Glycerol 3-phosphate  (cytosol)

42. CDPDAG (reversible)
   CDPdiacylglycerol + Diphosphate => CTP + phosphatidate  (cytosol)

43. CDPDAG
   CTP + phosphatidate => CDPdiacylglycerol + Diphosphate  (cytosol)

44. PIT
   CDPdiacylglycerol => pit  (cytosol)

45. PIM
   pit => pim  (cytosol)

46. PHOSPHOLIPID_Ass
   1.0585 apg + 0.0065396 Cardiolipin + 0.03083 phosphatidate + 0.060725 pim + 0.039238 pit => phosph  (cytosol)

47. RNA
   1.9309 ATP + 0.6972 CTP + 1.0161 GTP + 0.7062 UTP => 1.243 ADP + 1.8644 H2O + 1.243 H+ + 3.1074 Diphosphate + RNA c  (cytosol)

48. glycerol-3-phosphate acyltransferase (C12:0), EC 2.3.1.15
   Dodecanoyl-ACP (n-C12:0ACP) + Glycerol 3-phosphate + 157.193 prot_pool => 1-dodecanoyl-sn-glycerol 3-phosphate + acyl carrier protein  (cytosol)
   Genes: Cgl1392

49. acyl-[acyl-carrier-protein] synthetase  (n-C18:0)
   acyl carrier protein + ATP + octadecanoate (n-C18:0) + 0.697537 prot_pool => AMP + Octadecanoyl-ACP (n-C18:0ACP) + Diphosphate  (cytosol)
   Genes: Cgl2683

50. glycerol-3-phosphate acyltransferase (C18:0), EC 2.3.1.15
   Glycerol 3-phosphate + Octadecanoyl-ACP (n-C18:0ACP) + 110.352 prot_pool => 1-octadecanoyl-sn-glycerol 3-phosphate + acyl carrier protein  (cytosol)
   Genes: Cgl2254

51. Lysophospholipase L1 (2-acylglycerophosphotidate, n-C18:0), EC 3.1.1.5
   1-octadecanoyl-sn-glycerol 3-phosphate + H2O + 0.00468101 prot_pool => Glycerol 3-phosphate + H+ + octadecanoate (n-C18:0)  (cytosol)
   Genes: Cgl0081

52. glycerol-3-phosphate acyltransferase (C12:0), EC 2.3.1.15
   Dodecanoyl-ACP (n-C12:0ACP) + Glycerol 3-phosphate + 110.352 prot_pool => 1-dodecanoyl-sn-glycerol 3-phosphate + acyl carrier protein  (cytosol)
   Genes: Cgl2254

53. acyl-[acyl-carrier-protein] synthetase  (n-C18:0)
   acyl carrier protein + ATP + octadecanoate (n-C18:0) + 0.00192869 prot_pool => AMP + Octadecanoyl-ACP (n-C18:0ACP) + Diphosphate  (cytosol)
   Genes: Cgl2872

54. glycerol-3-phosphate acyltransferase (C18:0), EC 2.3.1.15
   Glycerol 3-phosphate + Octadecanoyl-ACP (n-C18:0ACP) => 1-octadecanoyl-sn-glycerol 3-phosphate + acyl carrier protein  (cytosol)
   Genes: cg3050

55. acyl-[acyl-carrier-protein] synthetase  (n-C12:0)
   acyl carrier protein + ATP + Dodecanoate (n-C12:0) + 1.46339 prot_pool => AMP + Dodecanoyl-ACP (n-C12:0ACP) + Diphosphate  (cytosol)
   Genes: Cgl2491

56. 3-oxoacyl-[acyl-carrier-protein] synthase (n-C14:0), EC 2.3.1.41
   Dodecanoyl-ACP (n-C12:0ACP) + H+ + Malonyl-[acyl-carrier protein] + 51.2188 prot_pool => 3-Oxotetradecanoyl-[acyl-carrier protein] + acyl carrier protein + CO2  (cytosol)
   Genes: Cgl2491

57. acyl-[acyl-carrier-protein] synthetase  (n-C12:0)
   acyl carrier protein + ATP + Dodecanoate (n-C12:0) + 0.697537 prot_pool => AMP + Dodecanoyl-ACP (n-C12:0ACP) + Diphosphate  (cytosol)
   Genes: Cgl2683

58. 3-oxoacyl-[acyl-carrier-protein] synthase (n-C14:0), EC 2.3.1.41
   Dodecanoyl-ACP (n-C12:0ACP) + H+ + Malonyl-[acyl-carrier protein] + 252.764 prot_pool => 3-Oxotetradecanoyl-[acyl-carrier protein] + acyl carrier protein + CO2  (cytosol)
   Genes: Cgl2683

59. acyl-[acyl-carrier-protein] synthetase  (n-C12:0)
   acyl carrier protein + ATP + Dodecanoate (n-C12:0) + 0.00192869 prot_pool => AMP + Dodecanoyl-ACP (n-C12:0ACP) + Diphosphate  (cytosol)
   Genes: Cgl2872

60. 3-oxoacyl-[acyl-carrier-protein] synthase (n-C14:0), EC 2.3.1.41
   Dodecanoyl-ACP (n-C12:0ACP) + H+ + Malonyl-[acyl-carrier protein] + 226.622 prot_pool => 3-Oxotetradecanoyl-[acyl-carrier protein] + acyl carrier protein + CO2  (cytosol)
   Genes: Cgl2872

61. acyl-[acyl-carrier-protein] synthetase  (n-C10:0), EC 6.2.1.20
   acyl carrier protein + ATP + Decanoate (n-C10:0) + 256.094 prot_pool => AMP + Decanoyl-ACP (n-C10:0ACP) + Diphosphate  (cytosol)
   Genes: Cgl2491

62. 3-oxoacyl-[acyl-carrier-protein] synthase (n-C12:0), EC 2.3.1.41
   Decanoyl-ACP (n-C10:0ACP) + H+ + Malonyl-[acyl-carrier protein] + 51.2188 prot_pool => 3-Oxododecanoyl-[acyl-carrier protein] + acyl carrier protein + CO2  (cytosol)
   Genes: Cgl2491

63. acyl-[acyl-carrier-protein] synthetase  (n-C10:0), EC 6.2.1.20
   acyl carrier protein + ATP + Decanoate (n-C10:0) + 1263.82 prot_pool => AMP + Decanoyl-ACP (n-C10:0ACP) + Diphosphate  (cytosol)
   Genes: Cgl2683

64. 3-oxoacyl-[acyl-carrier-protein] synthase (n-C12:0), EC 2.3.1.41
   Decanoyl-ACP (n-C10:0ACP) + H+ + Malonyl-[acyl-carrier protein] + 252.764 prot_pool => 3-Oxododecanoyl-[acyl-carrier protein] + acyl carrier protein + CO2  (cytosol)
   Genes: Cgl2683

65. acyl-[acyl-carrier-protein] synthetase  (n-C10:0), EC 6.2.1.20
   acyl carrier protein + ATP + Decanoate (n-C10:0) + 1133.11 prot_pool => AMP + Decanoyl-ACP (n-C10:0ACP) + Diphosphate  (cytosol)
   Genes: Cgl2872

66. 3-oxoacyl-[acyl-carrier-protein] synthase (n-C12:0), EC 2.3.1.41
   Decanoyl-ACP (n-C10:0ACP) + H+ + Malonyl-[acyl-carrier protein] + 226.622 prot_pool => 3-Oxododecanoyl-[acyl-carrier protein] + acyl carrier protein + CO2  (cytosol)
   Genes: Cgl2872

67. acyl-[acyl-carrier-protein] synthetase  (n-C8:0), EC 6.2.1.20
   acyl carrier protein + ATP + octanoate (n-C8:0) + 256.094 prot_pool => AMP + Octanoyl-ACP (n-C8:0ACP) + Diphosphate  (cytosol)
   Genes: Cgl2491

68. 3-oxoacyl-[acyl-carrier-protein] synthase (n-C10:0), EC 2.3.1.41
   H+ + Malonyl-[acyl-carrier protein] + Octanoyl-ACP (n-C8:0ACP) + 51.2188 prot_pool => 3-Oxodecanoyl-[acyl-carrier protein] + acyl carrier protein + CO2  (cytosol)
   Genes: Cgl2491

69. acyl-[acyl-carrier-protein] synthetase  (n-C8:0), EC 6.2.1.20
   acyl carrier protein + ATP + octanoate (n-C8:0) + 1263.82 prot_pool => AMP + Octanoyl-ACP (n-C8:0ACP) + Diphosphate  (cytosol)
   Genes: Cgl2683

70. 3-oxoacyl-[acyl-carrier-protein] synthase (n-C10:0), EC 2.3.1.41
   H+ + Malonyl-[acyl-carrier protein] + Octanoyl-ACP (n-C8:0ACP) + 252.764 prot_pool => 3-Oxodecanoyl-[acyl-carrier protein] + acyl carrier protein + CO2  (cytosol)
   Genes: Cgl2683

71. acyl-[acyl-carrier-protein] synthetase  (n-C8:0), EC 6.2.1.20
   acyl carrier protein + ATP + octanoate (n-C8:0) + 1133.11 prot_pool => AMP + Octanoyl-ACP (n-C8:0ACP) + Diphosphate  (cytosol)
   Genes: Cgl2872

72. 3-oxoacyl-[acyl-carrier-protein] synthase (n-C10:0), EC 2.3.1.41
   H+ + Malonyl-[acyl-carrier protein] + Octanoyl-ACP (n-C8:0ACP) + 226.622 prot_pool => 3-Oxodecanoyl-[acyl-carrier protein] + acyl carrier protein + CO2  (cytosol)
   Genes: Cgl2872

73. Acetyl-CoA ACP transacylase, EC 2.3.1.38
   acyl carrier protein + Acetyl-CoA + 7.59488 prot_pool => Acetyl-ACP + CoA  (cytosol)
   Genes: Cgl1392

74. Acetyl-CoA ACP transacylase (reversible), EC 2.3.1.38
   Acetyl-ACP + CoA + 7.59488 prot_pool => acyl carrier protein + Acetyl-CoA  (cytosol)
   Genes: Cgl1392

75. Acetyl-CoA ACP transacylase, EC 2.3.1.38
   acyl carrier protein + Acetyl-CoA + 5.33173 prot_pool => Acetyl-ACP + CoA  (cytosol)
   Genes: Cgl2254

76. Acetyl-CoA ACP transacylase (reversible), EC 2.3.1.38
   Acetyl-ACP + CoA + 5.33173 prot_pool => acyl carrier protein + Acetyl-CoA  (cytosol)
   Genes: Cgl2254

77. Acetyl-CoA ACP transacylase, EC 2.3.1.38
   acyl carrier protein + Acetyl-CoA => Acetyl-ACP + CoA  (cytosol)
   Genes: cg3050

78. Acetyl-CoA ACP transacylase (reversible), EC 2.3.1.38
   Acetyl-ACP + CoA => acyl carrier protein + Acetyl-CoA  (cytosol)
   Genes: cg3050

79. Acetyl-CoA ACP transacylase, EC 2.3.1.38
   acyl carrier protein + Acetyl-CoA + 5.81696 prot_pool => Acetyl-ACP + CoA  (cytosol)
   Genes: Cgl2858

80. Acetyl-CoA ACP transacylase (reversible), EC 2.3.1.38
   Acetyl-ACP + CoA + 5.81696 prot_pool => acyl carrier protein + Acetyl-CoA  (cytosol)
   Genes: Cgl2858

81. Acetyl-CoA ACP transacylase, EC 2.3.1.38
   acyl carrier protein + Acetyl-CoA + 4.7731 prot_pool => Acetyl-ACP + CoA  (cytosol)
   Genes: Cgl2892

82. Acetyl-CoA ACP transacylase (reversible), EC 2.3.1.38
   Acetyl-ACP + CoA + 4.7731 prot_pool => acyl carrier protein + Acetyl-CoA  (cytosol)
   Genes: Cgl2892

83. Malonyl-CoA-ACP transacylase, EC 2.3.1.39
   acyl carrier protein + Malonyl-CoA + 0.144303 prot_pool => CoA + Malonyl-[acyl-carrier protein]  (cytosol)
   Genes: Cgl1392

84. 3-oxoacyl-[acyl-carrier-protein] synthase (n-C12:1)
   cis-dec-3-enoyl-[acyl-carrier protein] (n-C10:1) + H+ + Malonyl-[acyl-carrier protein] + 1.46339 prot_pool => 3-oxo-cis-dodec-5-enoyl-[acyl-carrier protein] + acyl carrier protein + CO2  (cytosol)
   Genes: Cgl2491

85. Malonyl-CoA-ACP transacylase, EC 2.3.1.39
   acyl carrier protein + Malonyl-CoA + 0.101303 prot_pool => CoA + Malonyl-[acyl-carrier protein]  (cytosol)
   Genes: Cgl2254

86. 3-oxoacyl-[acyl-carrier-protein] synthase (n-C12:1)
   cis-dec-3-enoyl-[acyl-carrier protein] (n-C10:1) + H+ + Malonyl-[acyl-carrier protein] + 0.697537 prot_pool => 3-oxo-cis-dodec-5-enoyl-[acyl-carrier protein] + acyl carrier protein + CO2  (cytosol)
   Genes: Cgl2683

87. Malonyl-CoA-ACP transacylase, EC 2.3.1.39
   acyl carrier protein + Malonyl-CoA => CoA + Malonyl-[acyl-carrier protein]  (cytosol)
   Genes: cg3050

88. 3-oxoacyl-[acyl-carrier-protein] synthase (n-C12:1)
   cis-dec-3-enoyl-[acyl-carrier protein] (n-C10:1) + H+ + Malonyl-[acyl-carrier protein] + 0.00192869 prot_pool => 3-oxo-cis-dodec-5-enoyl-[acyl-carrier protein] + acyl carrier protein + CO2  (cytosol)
   Genes: Cgl2872

89. Malonyl-CoA-ACP transacylase, EC 2.3.1.39
   acyl carrier protein + Malonyl-CoA + 0.110522 prot_pool => CoA + Malonyl-[acyl-carrier protein]  (cytosol)
   Genes: Cgl2858

90. 3-oxoacyl-[acyl-carrier-protein] synthase (n-C14:1)
   cis-dodec-5-enoyl-[acyl-carrier protein] (n-C12:1) + H+ + Malonyl-[acyl-carrier protein] + 1.46339 prot_pool => 3-oxo-cis-myristol-7-eoyl-[acyl-carrier protein] + acyl carrier protein + CO2  (cytosol)
   Genes: Cgl2491

91. Malonyl-CoA-ACP transacylase, EC 2.3.1.39
   acyl carrier protein + Malonyl-CoA + 0.0906889 prot_pool => CoA + Malonyl-[acyl-carrier protein]  (cytosol)
   Genes: Cgl2892

92. 3-oxoacyl-[acyl-carrier-protein] synthase (n-C14:1)
   cis-dodec-5-enoyl-[acyl-carrier protein] (n-C12:1) + H+ + Malonyl-[acyl-carrier protein] + 0.697537 prot_pool => 3-oxo-cis-myristol-7-eoyl-[acyl-carrier protein] + acyl carrier protein + CO2  (cytosol)
   Genes: Cgl2683

93. UDP-N-acetylglucosamine acyltransferase (reversible), EC 2.3.1.129
   acyl carrier protein + UDP-3-O-(3-hydroxytetradecanoyl)-N-acetylglucosamine + 1.37431 prot_pool => (R)-3-Hydroxytetradecanoyl-[acyl-carrier protein] + UDP-N-acetyl-D-glucosamine  (cytosol)
   Genes: Cgl1392

94. UDP-3-O-(3-hydroxymyristoyl)glucosamine acyltransferase, EC 2.3.1.119
   (R)-3-Hydroxytetradecanoyl-[acyl-carrier protein] + UDP-3-O-(3-hydroxytetradecanoyl)-D-glucosamine + 9.78398 prot_pool => acyl carrier protein + H+ + UDP-2,3-bis(3-hydroxytetradecanoyl)glucosamine  (cytosol)
   Genes: Cgl1392

95. UDP-N-acetylglucosamine acyltransferase (reversible), EC 2.3.1.129
   acyl carrier protein + UDP-3-O-(3-hydroxytetradecanoyl)-N-acetylglucosamine + 0.964788 prot_pool => (R)-3-Hydroxytetradecanoyl-[acyl-carrier protein] + UDP-N-acetyl-D-glucosamine  (cytosol)
   Genes: Cgl2254

96. UDP-3-O-(3-hydroxymyristoyl)glucosamine acyltransferase, EC 2.3.1.119
   (R)-3-Hydroxytetradecanoyl-[acyl-carrier protein] + UDP-3-O-(3-hydroxytetradecanoyl)-D-glucosamine + 6.1634 prot_pool => acyl carrier protein + H+ + UDP-2,3-bis(3-hydroxytetradecanoyl)glucosamine  (cytosol)
   Genes: Cgl2254

97. UDP-N-acetylglucosamine acyltransferase (reversible), EC 2.3.1.129
   acyl carrier protein + UDP-3-O-(3-hydroxytetradecanoyl)-N-acetylglucosamine => (R)-3-Hydroxytetradecanoyl-[acyl-carrier protein] + UDP-N-acetyl-D-glucosamine  (cytosol)
   Genes: cg3050

98. UDP-3-O-(3-hydroxymyristoyl)glucosamine acyltransferase, EC 2.3.1.119
   (R)-3-Hydroxytetradecanoyl-[acyl-carrier protein] + UDP-3-O-(3-hydroxytetradecanoyl)-D-glucosamine => acyl carrier protein + H+ + UDP-2,3-bis(3-hydroxytetradecanoyl)glucosamine  (cytosol)
   Genes: cg3050

99. UDP-N-acetylglucosamine acyltransferase (reversible), EC 2.3.1.129
   acyl carrier protein + UDP-3-O-(3-hydroxytetradecanoyl)-N-acetylglucosamine + 1.05259 prot_pool => (R)-3-Hydroxytetradecanoyl-[acyl-carrier protein] + UDP-N-acetyl-D-glucosamine  (cytosol)
   Genes: Cgl2858

100. UDP-3-O-(3-hydroxymyristoyl)glucosamine acyltransferase, EC 2.3.1.119
   (R)-3-Hydroxytetradecanoyl-[acyl-carrier protein] + UDP-3-O-(3-hydroxytetradecanoyl)-D-glucosamine + 10.9665 prot_pool => acyl carrier protein + H+ + UDP-2,3-bis(3-hydroxytetradecanoyl)glucosamine  (cytosol)
   Genes: Cgl2858

101. UDP-N-acetylglucosamine acyltransferase (reversible), EC 2.3.1.129
   acyl carrier protein + UDP-3-O-(3-hydroxytetradecanoyl)-N-acetylglucosamine + 0.863704 prot_pool => (R)-3-Hydroxytetradecanoyl-[acyl-carrier protein] + UDP-N-acetyl-D-glucosamine  (cytosol)
   Genes: Cgl2892

102. UDP-3-O-(3-hydroxymyristoyl)glucosamine acyltransferase, EC 2.3.1.119
   (R)-3-Hydroxytetradecanoyl-[acyl-carrier protein] + UDP-3-O-(3-hydroxytetradecanoyl)-D-glucosamine + 8.34667 prot_pool => acyl carrier protein + H+ + UDP-2,3-bis(3-hydroxytetradecanoyl)glucosamine  (cytosol)
   Genes: Cgl2892

103. UDP-N-acetylglucosamine acyltransferase, EC 2.3.1.129
   (R)-3-Hydroxytetradecanoyl-[acyl-carrier protein] + UDP-N-acetyl-D-glucosamine + 1.37431 prot_pool => acyl carrier protein + UDP-3-O-(3-hydroxytetradecanoyl)-N-acetylglucosamine  (cytosol)
   Genes: Cgl1392

104. UDP-N-acetylglucosamine acyltransferase, EC 2.3.1.129
   (R)-3-Hydroxytetradecanoyl-[acyl-carrier protein] + UDP-N-acetyl-D-glucosamine + 0.964788 prot_pool => acyl carrier protein + UDP-3-O-(3-hydroxytetradecanoyl)-N-acetylglucosamine  (cytosol)
   Genes: Cgl2254

105. UDP-N-acetylglucosamine acyltransferase, EC 2.3.1.129
   (R)-3-Hydroxytetradecanoyl-[acyl-carrier protein] + UDP-N-acetyl-D-glucosamine => acyl carrier protein + UDP-3-O-(3-hydroxytetradecanoyl)-N-acetylglucosamine  (cytosol)
   Genes: cg3050

106. UDP-N-acetylglucosamine acyltransferase, EC 2.3.1.129
   (R)-3-Hydroxytetradecanoyl-[acyl-carrier protein] + UDP-N-acetyl-D-glucosamine + 1.05259 prot_pool => acyl carrier protein + UDP-3-O-(3-hydroxytetradecanoyl)-N-acetylglucosamine  (cytosol)
   Genes: Cgl2858

107. UDP-N-acetylglucosamine acyltransferase, EC 2.3.1.129
   (R)-3-Hydroxytetradecanoyl-[acyl-carrier protein] + UDP-N-acetyl-D-glucosamine + 0.863704 prot_pool => acyl carrier protein + UDP-3-O-(3-hydroxytetradecanoyl)-N-acetylglucosamine  (cytosol)
   Genes: Cgl2892

108. PEPTIDOGLYCAN_Ass
   0.89721 D-Alanyl-D-alanine + 2.2426 ATP + 0.48358 D-Glucose + 0.48358 Glycine + 2.2426 H2O + 0.48358 UDP-N-acetyl-D-glucosamine + 0.48358 UDP-N-acetylmuramate + 0.48358 UDP-N-acetylmuramoyl-L-alanyl-D-gamma-glutamyl-meso-2,6-diaminopimelate => 2.2426 ADP + 0.49233 L-Alanine + 2.2426 H+ + peptid + 2.2426 Phosphate + 0.48358 UDP + 0.48358 UMP  (cytosol)

109. Alanyl-tRNA synthetase
   L-Alanine + ATP + tRNA(Ala) + 0.222745 prot_pool => L-Alanyl-tRNA(Ala) + AMP + Diphosphate  (cytosol)
   Genes: Cgl1632 and cgtRNA_3529

110. Alanyl-tRNA synthetase
   L-Alanine + ATP + tRNA(Ala) => L-Alanyl-tRNA(Ala) + AMP + Diphosphate  (cytosol)
   Genes: cgtRNA_3530

111. Alanyl-tRNA synthetase
   L-Alanine + ATP + tRNA(Ala) => L-Alanyl-tRNA(Ala) + AMP + Diphosphate  (cytosol)
   Genes: cgtRNA_3532

112. Alanyl-tRNA synthetase
   L-Alanine + ATP + tRNA(Ala) => L-Alanyl-tRNA(Ala) + AMP + Diphosphate  (cytosol)
   Genes: cgtRNA_3580

113. PROTEIN
   1.3527 L-Alanine + 0.38519 L-Arginine + 0.39281 L-Asparagine + 0.39281 L-Aspartate + 40.0656 ATP + 0.089437 L-Cysteine + 0.69314 L-Glutamine + 1.1139 L-Glutamate + 0.71651 Glycine + 30.7601 H2O + 0.13619 L-Histidine + 0.38316 L-Isoleucine + 0.71347 L-Leucine + 0.37909 L-Lysine + 0.15347 L-Methionine + 0.26018 L-Phenylalanine + 0.32319 L-Proline + 0.498 L-Serine + 0.5539 L-Threonine + 0.055899 L-Tryptophan + 0.15753 L-Tyrosine + 0.55492 L-Valine => 40.0656 ADP + 40.0656 H+ + 40.0656 Phosphate + protein  (cytosol)

114. Valine-pyruvate aminotransferase, EC 2.6.1.66
   3-Methyl-2-oxobutanoate + L-Alanine + 0.388377 prot_pool => Pyruvate + L-Valine  (cytosol)
   Genes: Cgl2844

115. L-lactate dehydrogenase, EC 1.1.1.27
   H+ + NADH + Pyruvate + 0.0238924 prot_pool => L-Lactate + NAD+  (cytosol)
   Genes: Cgl2911

116. methylisocitrate lyase (reversible), EC 4.1.3.30
   Pyruvate + Succinate + 0.353598 prot_pool => methylisocitrate  (cytosol)
   Genes: Cgl0695

117. methylisocitrate lyase, EC 4.1.3.30
   methylisocitrate + 0.353598 prot_pool => Pyruvate + Succinate  (cytosol)
   Genes: Cgl0695

118. methylisocitrate lyase (reversible), EC 4.1.3.30
   Pyruvate + Succinate + 0.352116 prot_pool => methylisocitrate  (cytosol)
   Genes: Cgl0658

119. methylisocitrate lyase, EC 4.1.3.30
   methylisocitrate + 0.352116 prot_pool => Pyruvate + Succinate  (cytosol)
   Genes: Cgl0658

120. pyruvate carboxylase, EC 6.4.1.1
   ATP + Bicarbonate + Pyruvate + 0.569921 prot_pool => ADP + H+ + Oxaloacetate + Phosphate  (cytosol)
   Genes: Cgl0689

121. 2-methylcitrate synthase, EC 2.3.3.5
   H2O + Oxaloacetate + Propanoyl-CoA + 1.02886 prot_pool => CoA + hcat  (cytosol)
   Genes: Cgl0659

122. 2-methylcitrate synthase (reversible), EC 2.3.3.5
   CoA + hcat + 0.791434 prot_pool => H2O + Oxaloacetate + Propanoyl-CoA  (cytosol)
   Genes: Cgl0659

123. citrate synthase, EC 2.3.3.1
   Acetyl-CoA + H2O + Oxaloacetate + 0.141607 prot_pool => Citrate + CoA + H+  (cytosol)
   Genes: Cgl0696

124. citrate synthase, EC 2.3.3.1
   Acetyl-CoA + H2O + Oxaloacetate + 0.488313 prot_pool => Citrate + CoA + H+  (cytosol)
   Genes: Cgl0829

125. PPASUCC
   Oxaloacetate + Propionate (n-C3:0) => Pyruvate + Succinate  (cytosol)

126. pyruvate carboxylase (reversible), EC 6.4.1.1
   ADP + H+ + Oxaloacetate + Phosphate + 122.126 prot_pool => ATP + Bicarbonate + Pyruvate  (cytosol)
   Genes: Cgl0689

127. acetyl-CoA carboxylase, EC 6.4.1.2
   Acetyl-CoA + ATP + Bicarbonate + 0.482087 prot_pool => ADP + H+ + Malonyl-CoA + Phosphate  (cytosol)
   Genes: Cgl0831

128. Acetyl-CoA carboxylase (reversible)
   Holo-[carboxylase] + Malonyl-CoA => Acetyl-CoA + carboxybiotin-carboxyl-carrier protein  (cytosol)

129. Acetyl-CoA carboxylase
   Acetyl-CoA + carboxybiotin-carboxyl-carrier protein => Holo-[carboxylase] + Malonyl-CoA  (cytosol)

130. Biotinyl-5'-AMP:apo-[carboxylase] ligase (AMP-forming) (reversible)
   AMP + Holo-[carboxylase] + H+ => Apo-[carboxylase] + Biotinyl-5-AMP  (cytosol)

131. Biotinyl-5'-AMP:apo-[carboxylase] ligase (AMP-forming)
   Apo-[carboxylase] + Biotinyl-5-AMP => AMP + Holo-[carboxylase] + H+  (cytosol)

132. SOL_POOL
   0.12386 Acetyl-CoA + 0.099086 S-Adenosyl-L-methionine + 0.000887 Biotin + 0.099086 chorismate + 0.074314 CoA + 0.013872 Malonyl-CoA + 0.79269 NAD+ + 0.019817 NADH + 0.049543 NADP+ + 0.14863 NADPH + 0.099086 Pyridoxal 5'-phosphate + 0.043598 Succinyl-CoA + 0.024558 Undecaprenyl diphosphate => soluble-pool  (cytosol)

133. acetyl-CoA carboxylase, EC 6.4.1.2
   Acetyl-CoA + ATP + Bicarbonate + 0.515079 prot_pool => ADP + H+ + Malonyl-CoA + Phosphate  (cytosol)
   Genes: Cgl2870

134. homoserine O-acetyltransferase, EC 2.3.1.31
   Acetyl-CoA + L-Homoserine + 0.187514 prot_pool => O-Acetyl-L-homoserine + CoA  (cytosol)
   Genes: Cgl0652

135. O-acetylhomoserine aminocarboxypropyltransferase, EC 2.5.1.49
   O-Acetyl-L-homoserine + Methanethiol + 0.324667 prot_pool => Acetate + L-Homocysteine  (cytosol)
   Genes: Cgl0653

136. ACHMSC (reversible)
   Acetate + L-Cystathionine + H+ => O-Acetyl-L-homoserine + L-Cysteine  (cytosol)

137. ACHMSC
   O-Acetyl-L-homoserine + L-Cysteine => Acetate + L-Cystathionine + H+  (cytosol)

138. Cysteinyl-tRNA synthetase
   ATP + L-Cysteine + tRNA(Cys) + 0.0998572 prot_pool => AMP + L-Cysteinyl-tRNA(Cys) + Diphosphate  (cytosol)
   Genes: Cgl2641

139. Cysteinyl-tRNA synthetase
   ATP + L-Cysteine + tRNA(Cys) + 2.5376 prot_pool => AMP + L-Cysteinyl-tRNA(Cys) + Diphosphate  (cytosol)
   Genes: Cgl0368 and cgtRNA_3564

140. cystathionine gamma-synthase, EC 2.5.1.48
   L-Cysteine + O-Succinyl-L-homoserine + 0.0956336 prot_pool => L-Cystathionine + H+ + Succinate  (cytosol)
   Genes: Cgl2446

141. cystathionine gamma-synthase, EC 2.5.1.48
   L-Cysteine + O-Succinyl-L-homoserine + 0.0932094 prot_pool => L-Cystathionine + H+ + Succinate  (cytosol)
   Genes: Cgl2786

142. homoserine O-acetyltransferase, EC 2.3.1.31
   Acetyl-CoA + L-Homoserine + 0.0884244 prot_pool => O-Acetyl-L-homoserine + CoA  (cytosol)
   Genes: Cgl0839

143. beta-ketoacyl-ACP synthase (2), EC 2.3.1.180
   Acetyl-CoA + H+ + Malonyl-[acyl-carrier protein] + 0.93125 prot_pool => Acetoacetyl-ACP + CO2 + CoA  (cytosol)
   Genes: Cgl2491

144. beta-ketoacyl-ACP synthase (2), EC 2.3.1.180
   Acetyl-CoA + H+ + Malonyl-[acyl-carrier protein] + 4.59571 prot_pool => Acetoacetyl-ACP + CO2 + CoA  (cytosol)
   Genes: Cgl2683

145. beta-ketoacyl-ACP synthase (2), EC 2.3.1.180
   Acetyl-CoA + H+ + Malonyl-[acyl-carrier protein] + 4.12039 prot_pool => Acetoacetyl-ACP + CO2 + CoA  (cytosol)
   Genes: Cgl2872

146. Spermidine acetyltransferase (N8), EC 2.3.1.57
   Acetyl-CoA + Spermidine + 0.613314 prot_pool => CoA + H+ + N8-Acetylspermidine  (cytosol)
   Genes: Cgl0120

147. Spermidine acetyltransferase (N8), EC 2.3.1.57
   Acetyl-CoA + Spermidine + 0.516539 prot_pool => CoA + H+ + N8-Acetylspermidine  (cytosol)
   Genes: Cgl0178

148. Spermidine acetyltransferase (N8), EC 2.3.1.57
   Acetyl-CoA + Spermidine + 0.548436 prot_pool => CoA + H+ + N8-Acetylspermidine  (cytosol)
   Genes: Cgl0536

149. Spermidine acetyltransferase (N8), EC 2.3.1.57
   Acetyl-CoA + Spermidine + 0.531609 prot_pool => CoA + H+ + N8-Acetylspermidine  (cytosol)
   Genes: Cgl0569

150. Spermidine acetyltransferase (N8), EC 2.3.1.57
   Acetyl-CoA + Spermidine => CoA + H+ + N8-Acetylspermidine  (cytosol)
   Genes: cg1175

151. Spermidine acetyltransferase (N8), EC 2.3.1.57
   Acetyl-CoA + Spermidine + 0.300766 prot_pool => CoA + H+ + N8-Acetylspermidine  (cytosol)
   Genes: Cgl2739

152. Propanoyl-CoA:carbon-dioxide ligase (ADP-forming), EC 6.4.1.3
   ATP + Bicarbonate + Propanoyl-CoA + 8.05514 prot_pool => ADP + H+ + (S)-Methylmalonyl-CoA + Phosphate  (cytosol)
   Genes: Cgl0707